One subsystem of AGORA2 Acinetobacter baumannii AB 2008 15 34 7, a genome-scale metabolic model of Acinetobacter baumannii AB 2008 15 34 7, version 2.01: 13 reactions and 13 genes.

1. 5aizc decarboxylase, EC 4.1.1.21
   5-amino-1-(5-phospho-D-ribosyl)imidazole-4-carboxylate + H+ -> 5-amino-1-(5-phospho-D-ribosyl)imidazole + CO2  (cytosol)
   Genes: (B751_RS0118180 and B751_RS0118185) or B751_RS0118185 or B751_RS0118180

2. Adenosine Deaminase, EC 3.5.4.4
   Adenosine + H2O + H+ -> Inosine + Ammonium  (cytosol)
   Genes: B751_RS0116840 or B751_RS0109465

3. Purine-Nucleoside Phosphorylase (Inosine), EC 2.4.2.1, 2.4.2.15
   Inosine + phosphate <-> Hypoxanthine + alpha-D-Ribose 1-phosphate  (cytosol)
   Genes: B751_RS0107680

4. Purine-Nucleoside Phosphorylase (Deoxyinosine), EC 2.4.2.1, 2.4.2.4
   Deoxyinosine + phosphate <-> 2-Deoxy-D-ribose 1-phosphate + Hypoxanthine  (cytosol)
   Genes: B751_RS0107680

5. Purine-Nucleoside Phosphorylase (Deoxyadenosine), EC 2.4.2.1
   2-deoxyadenosine + phosphate <-> 2-Deoxy-D-ribose 1-phosphate + Adenine  (cytosol)
   Genes: B751_RS0107680

6. Purine-Nucleoside Phosphorylase (Deoxyguanosine), EC 2.4.2.1, 2.4.2.4
   Deoxyguanosine + phosphate <-> 2-Deoxy-D-ribose 1-phosphate + Guanine  (cytosol)
   Genes: B751_RS0107680

7. Guanine Deaminase, EC 3.5.4.3
   Guanine + H2O + H+ -> Ammonium + Xanthine  (cytosol)
   Genes: B751_RS0118130

8. xanthine phosphoribosyltransferase, EC 2.4.2.22, 2.4.2.8
   5-Phospho-alpha-D-ribose 1-diphosphate + Xanthine -> Diphosphate + Xanthosine 5-phosphate  (cytosol)
   Genes: B751_RS0118120 or B751_RS0104515

9. Xanthine:NAD+ Oxidoreductase, EC 1.17.1.4
   H2O + NAD+ + Xanthine -> H+ + NADH + Urate  (cytosol)
   Genes: B751_RS0103110 and B751_RS0103105 and B751_RS0103110

10. Purine-Nucleoside Phosphorylase (Guanosine), EC 2.4.2.1, 2.4.2.15
   Guanosine + phosphate <-> Guanine + alpha-D-Ribose 1-phosphate  (cytosol)
   Genes: B751_RS0107680

11. Allantoate amidinohydrolase, EC 3.5.3.4
   allantoate + H2O <-> (-)-Ureidoglycolate + Urea  (cytosol)
   Genes: B751_RS0117970

12. (S)(+)-Allantoin racemase
   Allantoin <-> (R)-Allantoin  (cytosol)
   Genes: B751_RS0105715

13. 5-Nucleotidase (IMP), EC 3.1.3.5, 3.1.3.99
   H2O + IMP -> Inosine + phosphate  (cytosol)
   Genes: B751_RS0106910

Subsystem: Purine catabolism